One subsystem of EMBL GEMs Enterococcus hirae ATCC 9790, a genome-scale metabolic model of Enterococcus hirae ATCC 9790: 66 reactions and 55 genes.
The model file names no subsystems; reactions are grouped by the subsystem or pathway that their identifiers have in BiGG, VMH, KEGG or MetaCyc, so a group may be only a fragment of its pathway.

- (S)-Propane-1,2-diol [extracellular space] <=> (S)-Propane-1,2-diol [cytosol]. S-Propane-1,2-diol facilitated transport, no gene assigned.
- Arbutin 6-phosphate + H2O => D-Glucose 6-phosphate + Hydroquinone in the cytosol. Arbutin 6-phosphate glucohydrolase (EC 3.2.1.86), encoded by I6I80_RS08480 or I6I80_RS09680 or I6I80_RS06350.
- D-Glucose 1-phosphate <=> D-Glucose 6-phosphate in the cytosol. Phosphoglucomutase (EC 5.4.2.5), encoded by I6I80_RS07285 or glmM or WP_014834234.1.
- D-Glucose 6-phosphate + UDPglucose => H+ + Alpha,alpha'-Trehalose 6-phosphate + UDP in the cytosol. Alpha,alpha-trehalose-phosphate synthase (UDP-forming) (EC 2.4.1.15), no gene assigned.
- H2O + Alpha,alpha'-Trehalose 6-phosphate => D-Glucose 6-phosphate + D-Glucose in the cytosol. Trehalose-6-phosphate hydrolase (EC 3.2.1.93), encoded by treC.
- N-acetylmuramate 6-phosphate + H2O => N-Acetyl-D-glucosamine 6-phosphate + D-Lactate in the cytosol. N-acetylmuramate 6-phosphate hydrolase (EC 4.2.1.126), encoded by murQ.
- N-Acetyl-D-glucosamine 6-phosphate + H2O => Acetate + D-Glucosamine 6-phosphate in the cytosol. N-acetylglucosamine-6-phosphate deacetylase (EC 3.5.1.25), encoded by nagA.
- D-Glucosamine 6-phosphate + H2O => D-Fructose 6-phosphate + Ammonium in the cytosol. Glucosamine-6-phosphate deaminase (EC 3.5.99.6), encoded by nagB.
- D-Fructose 6-phosphate + H2O => D-Fructose + Phosphate in the cytosol. D-fructose 6-phosphate phosphatase, encoded by I6I80_RS10620.
- ATP + D-Fructose => ADP + D-Fructose 6-phosphate + H+ in the cytosol. Hexokinase (D-fructose:ATP) (EC 2.7.1.4), encoded by I6I80_RS08430 or I6I80_RS04465.
- D-Mannose 6-phosphate <=> D-Fructose 6-phosphate in the cytosol. Mannose-6-phosphate isomerase (EC 5.3.1.8), encoded by manA.
- N-Acetyl-D-mannosamine 6-phosphate <=> N-Acetyl-D-glucosamine 6-phosphate in the cytosol. N-acetylmannosamine 6-phosphate epimerase (EC 5.1.3.9), encoded by I6I80_RS13065.
- Adenosine + H2O => Adenine + D-Ribose in the cytosol. Adenosine hydrolase (EC 3.2.2.8), encoded by I6I80_RS06680.
- ATP + D-Ribose => ADP + H+ + Alpha-D-Ribose 5-phosphate in the cytosol. Ribokinase (EC 2.7.1.15), encoded by rbsK.
- Alpha-D-Ribose 1-phosphate <=> Alpha-D-Ribose 5-phosphate in the cytosol. Phosphopentomutase (EC 5.4.2, 5.4.2.2, 5.4.2.7), encoded by deoB.
- H2O + Alpha-D-Ribose 5-phosphate => Phosphate + D-Ribose in the cytosol. Ribose 5-phosphate phosphatase, encoded by I6I80_RS10620.
- N-Acetyl-D-mannosamine + ATP => N-Acetyl-D-mannosamine 6-phosphate + ADP + H+ in the cytosol. N-acetyl-D-mannosamine kinase (EC 2.7.1.60), encoded by hprK.
- D Arabinose <=> D-Ribulose in the cytosol. L-fucose isomerase (EC 5.3.1.3), encoded by WP_010736831.1 or I6I80_RS12345.
- L-Arginine + H2O => L-Citrulline + Ammonium in the cytosol. Arginine deiminase (EC 3.5.3.6), encoded by arcA.
- L-ascorbate-6-phosphate + H2O => 3-keto-L-gulonate-6-phosphate + H+ in the cytosol. L-ascorbate 6-phosphate lactonase (EC 3.1.1.-), encoded by ulaG.
- 3-keto-L-gulonate-6-phosphate + H+ => CO2 + L-Xylulose 5-phosphate in the cytosol. 3-keto-L-gulonate 6-phosphate decarboxylase (EC 4.1.1.85), encoded by I6I80_RS02605.
- L-Xylulose 5-phosphate => L-Ribulose 5-phosphate in the cytosol. L-xylulose 5-phosphate 3-epimerase (EC 5.1.3.22), encoded by I6I80_RS02615.
- L-Ribulose 5-phosphate <=> D-Xylulose 5-phosphate in the cytosol. L-ribulose-phosphate 4-epimerase (EC 5.1.3.4), encoded by I6I80_RS02615.
- H2O + 6pgg c => D-Glucose 6-phosphate + D-Glucose in the cytosol. 6-phospho-beta-glucosidase, encoded by I6I80_RS09680 or I6I80_RS06350.
- Cytidine + H2O => Cytosine + D-Ribose in the cytosol. Cytidine hydrolase (EC 3.2.2.8), encoded by I6I80_RS06680.
- ATP + Deoxyribose => 2-Deoxy-D-ribose 5-phosphate + ADP + H+ in the cytosol. Deoxyribokinase (EC 2.7.1.15), encoded by rbsK.
- 2-Deoxy-D-ribose 5-phosphate => Acetaldehyde + Glyceraldehyde 3-phosphate in the cytosol. Deoxyribose-phosphate aldolase (EC 4.1.2.4), encoded by deoC.
- D-Tagatose 1,6-biphosphate <=> Dihydroxyacetone phosphate + Glyceraldehyde 3-phosphate in the cytosol. Tagatose-bisphosphate aldolase (EC 4.1.2.40), encoded by lacD.
- L-Fuculose 1-phosphate <=> Dihydroxyacetone phosphate + L-Lactaldehyde in the cytosol. L-fuculose 1-phosphate aldolase (EC 4.1.2.17), encoded by I6I80_RS12340.
- Glycerol 3-phosphate + NADP+ <=> Dihydroxyacetone phosphate + H+ + NADPH in the cytosol. Glycerol-3-phosphate dehydrogenase (NADP) (EC 1.1.1.94), encoded by I6I80_RS07560.
- H2O + L-Lactaldehyde + NAD+ => 2 H+ + L-Lactate + NADH in the cytosol. Lactaldehyde dehydrogenase (EC 1.2.1.22), no gene assigned.
- 2-Deoxy-D-ribose 1-phosphate <=> 2-Deoxy-D-ribose 5-phosphate in the cytosol. Phosphopentomutase 2 (deoxyribose) (EC 5.4.2.7), encoded by deoB.
- L-Fucose <=> L-fuculose in the cytosol. L-fucose isomerase (EC 5.3.1.3), encoded by I6I80_RS12345.
- ATP + L-fuculose => ADP + L-Fuculose 1-phosphate + H+ in the cytosol. L-fuculokinase (EC 2.7.1.51), no gene assigned.
- H2O + Sucrose 6-phosphate => D-Fructose + D-Glucose 6-phosphate in the cytosol. Beta-fructofuranosidase (EC 3.2.1.26), encoded by I6I80_RS02155.
- ATP + D-Fructose 1-phosphate => ADP + D-Fructose 1,6-bisphosphate + H+ in the cytosol. Fructose-1-phosphate kinase (EC 2.7.1.56), encoded by pfkB or pfkB.
- H2O + Melibiose => D-Galactose + D-Glucose in the cytosol. A-galactosidase (melibiose) (EC 3.2.1.22), encoded by I6I80_RS04530.
- ATP + D-Galactose <=> ADP + Alpha-D-Galactose 1-phosphate + H+ in the cytosol. Galactokinase (EC 2.7.1.6), encoded by I6I80_RS08120.
- Galactitol 1-phosphate + NAD+ <=> H+ + NADH + D-Tagatose 6-phosphate in the cytosol. Galactitol-1-phosphate dehydrogenase (EC 1.1.1.251, 1.1.1.), no gene assigned.
- ATP + D-Tagatose 6-phosphate => ADP + H+ + D-Tagatose 1,6-biphosphate in the cytosol. Phosphofructokinase (EC 2.7.1.56), encoded by pfkA or I6I80_RS12980.
- ATP + D-Gluconate => 6-Phospho-D-gluconate + ADP + H+ in the cytosol. Gluconokinase (EC 2.7.1.12), encoded by I6I80_RS09765.
- (3S)-3-Hydroxyadipyl-CoA + NAD+ <=> H+ + NADH + 3-Oxoadipyl-CoA in the cytosol. 3-hydroxyadipyl-CoA dehydrogenase (NAD+) (EC 1.1.1.35), no gene assigned.
- Myo-Inositol + NADP+ <=> H+ + NADPH + 2-Inosose in the cytosol. Ketoinositol reductase, encoded by I6I80_RS02650.
- H2O + Lactose => D-Galactose + D-Glucose in the cytosol. B-galactosidase (EC 3.2.1.23), encoded by I6I80_RS04475 or I6I80_RS04525.
- H2O + Lactose => D-Galactose + D-Glucose in the periplasm. B-galactosidase (EC 3.2.1.23), encoded by I6I80_RS04475.
- H2O + Maltoheptaose => D-Glucose + Maltohexaose in the cytosol. Maltodextrin glucosidase (maltoheptaose) (EC 3.2.1.20), encoded by I6I80_RS03910 or I6I80_RS08690.
- H2O + Maltohexaose => D-Glucose + Maltopentaose in the cytosol. Maltodextrin glucosidase (maltohexaose) (EC 3.2.1.20), encoded by I6I80_RS03910 or I6I80_RS08690.
- H2O + Maltopentaose => D-Glucose + Maltotetraose in the cytosol. Maltodextrin glucosidase (maltopentaose) (EC 3.2.1.74), encoded by I6I80_RS03910 or I6I80_RS08690.
- H2O + Maltotetraose => D-Glucose + Maltotriose in the cytosol. Maltodextrin glucosidase (maltotetraose), encoded by I6I80_RS03910 or I6I80_RS08690.
- H2O + Maltotriose => D-Glucose + Maltose in the cytosol. Maltodextrin glucosidase (maltotriose) (EC 3.2.1.20), encoded by I6I80_RS03910 or I6I80_RS08690.
- 2-Oxobutanoate + CoA => Formate + Propanoyl-CoA in the cytosol. 2-Oxobutanoate formate lyase (EC 2.3.1.54), encoded by pflB or (pflB and pflA).
- 2-Oxobutanoate + CoA + Ferredoxin (oxidized form 4:2) <=> CO2 + H+ + Propanoyl-CoA + Ferredoxin (reduced form 4:2) in the cytosol. Pyruvate synthase, no gene assigned.
- (S)-3-Methyl-2-oxopentanoate + CoA + Ferredoxin (oxidized form 4:2) <=> CO2 + H+ + 2-Methylbutanoyl-CoA + Ferredoxin (reduced form 4:2) in the cytosol. 3-methyl-2-oxopentanoate dehydrogenase (ferredoxin), no gene assigned.
- Phosphate + Propanoyl-CoA => CoA + Propanoyl phosphate in the cytosol. Phosphate acetyltransferase (EC 2.3.1.8), encoded by pta.
- ADP + Propanoyl phosphate <=> ATP + Propionate (n-C3:0) in the cytosol. Propionate kinase (EC 2.7.2.15), encoded by I6I80_RS08290.
- ATP + CoA + Propionate (n-C3:0) => ADP + Phosphate + Propanoyl-CoA in the cytosol. Acetate-CoA ligase (ADP-forming) (EC 6.2.1.13), no gene assigned.
- ATP + CoA + Phenylacetic acid => AMP + Phenylacetyl-CoA + Diphosphate in the cytosol. Phenylacetate-CoA ligase (EC 6.2.1.30), no gene assigned.
- 2-Phosphoglycolate + H2O => Glycolate + Phosphate in the cytosol. Phosphoglycolate phosphatase (EC 3.1.3.18), encoded by I6I80_RS07285 or I6I80_RS08150 or WP_010737688.1.
- D-Mannose 1-phosphate <=> D-Mannose 6-phosphate in the cytosol. Phosphomannomutase (EC 5.4.2.8), encoded by I6I80_RS06330.
- H2O + D-Mannose 6-phosphate => D-Mannose + Phosphate in the cytosol. Mannose 6-phosphate phosphatase, encoded by I6I80_RS07440 or I6I80_RS10620.
- ATP + D-Mannose => ADP + H+ + D-Mannose 6-phosphate in the cytosol. Hexokinase (D-mannose:ATP) (EC 2.7.1.7), no gene assigned.
- H2O + Sucrose => D-Fructose + D-Glucose in the cytosol. Sucrose hydrolyzing enzyme (EC 3.2.1.48), encoded by I6I80_RS08690 or I6I80_RS02155.
- UDPglucose <=> UDPgalactose in the cytosol. UDPglucose 4-epimerase (EC 5.1.3.2), encoded by I6I80_RS06245 or I6I80_RS03340 or I6I80_RS05100 or galE or I6I80_RS01230.
- H2O + Uridine => D-Ribose + Uracil in the cytosol. Uridine hydrolase (EC 3.2.2.3), encoded by I6I80_RS06680.
- Glycerol 3-phosphate + H2O => Glycerol + Phosphate in the cytosol. Glycerol-3-phosphatase (EC 3.1.3.21), encoded by I6I80_RS10620.
- ATP + Glycerol => ADP + Glycerol 3-phosphate + H+ in the cytosol. Glycerol kinase (EC 2.7.1.30), encoded by glpK.

Subsystem: Alternate Carbon Metabolism